One subsystem of SRR9205691.asm1 (Gibbons-Lab/2021_microbiome_course_data), a genome-scale metabolic model of an organism or community that the file does not name: 9 reactions and 5 genes.
The model file names no subsystems; reactions are grouped by the subsystem or pathway that their identifiers have in BiGG, VMH, KEGG or MetaCyc, so a group may be only a fragment of its pathway.

- H2O + Two linked disacharide pentapeptide and tetrapeptide murein units (uncrosslinked, middle of chain) → D-Alanine + Two linked disacharide tetrapeptide murein units (uncrosslinked, middle of chain) in the periplasm. Murein D,D-carboxypeptidase (murein5p4p) (periplasm) (EC 3.4.16.4), no gene assigned. MetaNetX MNXR143208.
- 2 Undecaprenyl-diphospho-N-acetylmuramoyl-(N-acetylglucosamine)-L-ala-D-glu-meso-2,6-diaminopimeloyl-D-ala-D-ala [cytosol] → 2 H+ [cytosol] + Two linked disacharide pentapeptide murein units (uncrosslinked, middle of chain) [periplasm] + 2 Undecaprenyl diphosphate [cytosol]. Murein polymerizing transglycosylase, encoded by k141_1_182 or k141_41_23 or k141_58_72 or (k141_1_182 and k141_41_23) or (k141_1_182 and k141_58_72). MetaNetX MNXR143249.
- Two linked disacharide pentapeptide murein units (uncrosslinked, middle of chain) → D-Alanine + Two disacharide linked murein units, pentapeptide crosslinked tetrapeptide (A2pm->D-ala) (middle of chain) in the periplasm. Murein crosslinking transpeptidase 1A:(A2pm->D-ala) (periplasm), encoded by k141_1_183 or k141_24_133 or k141_58_72 or (k141_24_133 and k141_58_72). MetaNetX MNXR101426.
- H2O + Two disacharide linked murein units, pentapeptide crosslinked tetrapeptide (A2pm->D-ala) (middle of chain) → D-Alanyl-D-alanine + Two disacharide linked murein units, tripeptide crosslinked tetrapeptide (A2pm->D-ala) (middle of chain) in the periplasm. Murein L,D-carboxypeptidase (murein5px4p) (periplasm) (EC 3.4.17.13), no gene assigned. MetaNetX MNXR143237.
- Two linked disacharide pentapeptide murein units (uncrosslinked, middle of chain) → D-Alanyl-D-alanine + Two disacharide linked murein units, pentapeptide corsslinked tripeptide (A2pm->A2pm) (middle of chain) in the periplasm. Murein crosslinking transpeptidase 1B:(A2pm->A2pm) (periplasm), encoded by k141_1_183 or k141_24_133 or k141_58_72. MetaNetX MNXR143204.
- H2O + Two disacharide linked murein units, pentapeptide corsslinked tripeptide (A2pm->A2pm) (middle of chain) → D-Alanyl-D-alanine + Two disacharide linked murein units, tripeptide crosslinked tripeptide (A2pm->A2pm) (middle of chain) in the periplasm. Murein L,D-carboxypeptidase (murein5px3p) (periplasm) (EC 3.4.17.13), no gene assigned. MetaNetX MNXR143241.
- Two linked disacharide pentapeptide murein units (uncrosslinked, middle of chain) [periplasm] + Undecaprenyl-diphospho-N-acetylmuramoyl-(N-acetylglucosamine)-L-ala-D-glu-meso-2,6-diaminopimeloyl-D-ala-D-ala [cytosol] → H+ [cytosol] + Three linked disacharide pentapeptide murein units (uncrosslinked, middle of chain) [periplasm] + Undecaprenyl diphosphate [cytosol]. Murein polymerizing transglycosylase 2 (three linked units), encoded by k141_1_182 or k141_41_23 or k141_58_72 or (k141_1_182 and k141_41_23) or (k141_1_182 and k141_58_72). MetaNetX MNXR143250.
- Three linked disacharide pentapeptide murein units (uncrosslinked, middle of chain) → 2 D-Alanine + Three disacharide linked murein units (pentapeptide crosslinked tetrapeptide (A2pm->D-ala) tetrapeptide corsslinked tetrapeptide (A2pm->D-ala)) (middle of chain) in the periplasm. Murein crosslinking transpeptidase 1A:(A2pm->D-ala) (periplasm), encoded by k141_1_183 or k141_24_133 or k141_58_72 or (k141_24_133 and k141_58_72). MetaNetX MNXR143205.
- H2O + Three disacharide linked murein units (pentapeptide crosslinked tetrapeptide (A2pm->D-ala) tetrapeptide corsslinked tetrapeptide (A2pm->D-ala)) (middle of chain) → D-Alanine + Three disacharide linked murein units (tetrapeptide crosslinked tetrapeptide (A2pm->D-ala) & tetrapeptide corsslinked tetrapeptide (A2pm->D-ala)) (middle of chain) in the periplasm. Murein D,D-carboxypeptidase (murein5px4px4p) (periplasm) (EC 3.4.16.4), no gene assigned. MetaNetX MNXR143207.

Genes: k141_1_183, k141_24_133, k141_58_72, k141_1_182, k141_41_23

Subsystem: Murein Biosynthesis